Lactobacillus brevis strain ZG1 (Tjmoutinho/Lactobacillus): Arginine and proline metabolism
Organism: Levilactobacillus brevis
12 reactions and 10 genes.
The model file names no subsystems; reactions are grouped by the subsystem or pathway that their identifiers have in BiGG, VMH, KEGG or MetaCyc, so a group may be only a fragment of its pathway.

1. Creatinine iminohydrolase (rxn02090_c), EC 3.5.4.1, 3.5.4.21
   H2O + H+ + Creatinine <=> NH3 + N-Methylhydantoin  (cytosol)
   Genes: 1580_._170_._peg_._629

2. 1-Pyrroline-4-hydroxy-2-carboxylate aminohydrolase (decyclizing) (rxn01635_c), EC 3.5.4.22
   NH3 + 2,5-Dioxopentanoate => H2O + H+ + 1-Pyrroline-4-hydroxy-2-carboxylate  (cytosol)
   Genes: 1580_._170_._peg_._627

3. L-glutamate 5-semialdehyde dehydratase (spontaneous) (rxn02374_c)
   L-Glutamate5-semialdehyde => H2O + H+ + 1-Pyrroline-5-carboxylate  (cytosol)

4. L-Proline:NADP+ 5-oxidoreductase (rxn00931_c), EC 1.5.1.2
   NADP + L-Proline <=> NADPH + 2 H+ + 1-Pyrroline-5-carboxylate  (cytosol)
   Genes: 1580_._170_._peg_._1398

5. L-Proline:NAD+ 5-oxidoreductase (rxn00929_c), EC 1.5.1.2
   NAD + L-Proline <=> NADH + 2 H+ + 1-Pyrroline-5-carboxylate  (cytosol)
   Genes: 1580_._170_._peg_._1398

6. L-Arginine iminohydrolase (rxn00395_c), EC 3.5.3.6
   H2O + L-Arginine => NH3 + Citrulline  (cytosol)
   Genes: 1580_._170_._peg_._149 or 1580_._170_._peg_._149

7. carbamoyl-phosphate:N2-acetyl-L-ornithine carbamoyltransferase (rxn05012_c), EC 2.1.3.9
   Carbamoylphosphate + N-Acetylornithine => Phosphate + H+ + N-Acetyl-L-citrulline  (cytosol)
   Genes: 1580_._170_._peg_._2021

8. N2-succinyl-L-arginine iminohydrolase (decarboxylating) (rxn02927_c), EC 2.6.1.69, 3.5.3.23
   2 H2O + 2 H+ + N2-Succinyl-L-arginine => CO2 + 2 NH3 + N2-Succinyl-L-ornithine  (cytosol)
   Genes: 1580_._170_._peg_._149

9. Agmatine iminohydrolase (rxn01029_c), EC 3.5.3.12
   H2O + Agmatine => NH3 + N-Carbamoylputrescine  (cytosol)
   Genes: 1580_._170_._peg_._332 or 1580_._170_._peg_._334

10. 4-Guanidinobutanoate amidinohydrolase (rxn01462_c), EC 3.5.3.7
   H2O + 4-Guanidinobutanoate <=> Urea + GABA  (cytosol)
   Genes: 1580_._170_._peg_._54

11. L-Arginine:4-aminobutanoate amidinotransferase (rxn01461_c), EC 2.1.4.1
   L-Arginine + GABA <=> Ornithine + 4-Guanidinobutanoate  (cytosol)
   Genes: 1580_._170_._peg_._1876

12. Carbamoyl-phosphate:L-ornithine carbamoyltransferase (rxn01019_c), EC 2.1.3.3
   Ornithine + Carbamoylphosphate => Phosphate + H+ + Citrulline  (cytosol)
   Genes: 1580_._170_._peg_._148